L-lysine biosynthesis VI in Mitsuokella multacida DSM 20544
Subsystem of Generated by homology with MetaCyc database (JunGeng/Microbiota-D3), a genome-scale metabolic model of Mitsuokella multacida DSM 20544. It holds 7 reactions and 7 genes.

- L-aspartate 4-semialdehyde + pyruvate => (2S,4S)-4-hydroxy-2,3,4,5-tetrahydrodipicolinate + H+ + H2O in the system. 4-hydroxy-tetrahydrodipicolinate synthase (EC 4.3.3.7), encoded by dapA. PMID 20503968.
- (2S,4S)-4-hydroxy-2,3,4,5-tetrahydrodipicolinate + NADH-P-OR-NOP + H+ => (S)-2,3,4,5-tetrahydrodipicolinate + NAD(P)+ + H2O in the system. 4-hydroxy-tetrahydrodipicolinate reductase (EC 1.17.1.8), encoded by dapB. PMID 4378965.
- 2-oxoglutarate + L,L-diaminopimelate <=> (S)-2,3,4,5-tetrahydrodipicolinate + L-glutamate + H+ + H2O in the system. L,L-diaminopimelate aminotransferase (EC 2.6.1.83), encoded by MITSMUL_RS02205.
- L,L-diaminopimelate <=> meso-diaminopimelate in the system. diaminopimelate epimerase (EC 5.1.1.7), encoded by dapF.
- meso-diaminopimelate + H+ => CO2 + L-lysine in the system. diaminopimelate decarboxylase (EC 4.1.1.20), encoded by MITSMUL_RS06715.
- ATP + L-aspartate => ADP + L-aspartyl-4-phosphate in the system. aspartate kinase;aspartokinase (EC 2.7.2.4), encoded by MITSMUL_RS01610.
- L-aspartate 4-semialdehyde + NADP+ + phosphate <=> L-aspartyl-4-phosphate + NADPH + H+ in the system. aspartate semialdehyde dehydrogenase;aspartate-beta-semialdehyde dehydrogenase;aspartate-semialdehyde dehydrogenase (EC 1.2.1.11), encoded by MITSMUL_RS02395.